One subsystem of AGORA2 Aeromonas hydrophila 187, a genome-scale metabolic model of Aeromonas hydrophila 187, version 2.01: 5 reactions and 3 genes.

1. GD1b synthase
   CMP-N-acetyl-beta-neuraminate(2-) + ganglioside GM1 <-> CMP + GD1b + H+  (cytosol)
   Genes: F880_RS0121800

2. GD2 synthase
   N-Acetyl-D-galactosaminyl-1,4-beta-N-acetylneuraminyl-2,3-alpha-D- galactosyl-1,4-beta-D-glucosylceramide + CMP-N-acetyl-beta-neuraminate(2-) <-> CMP + GD2 + H+  (cytosol)
   Genes: F880_RS0121800

3. GQ1 synthase
   CMP-N-acetyl-beta-neuraminate(2-) + GT1a <-> CMP + GQ1 + H+  (cytosol)
   Genes: F880_RS0121800

4. GT1b synthase
   CMP-N-acetyl-beta-neuraminate(2-) + N-acetylneuraminosyl-D-galactosyl-N-acetyl-D-galactosaminyl-(N-acetylneuraminosyl)-D-galactosyl-D-glucosylceramide dianion <-> CMP + GT1b + H+  (cytosol)
   Genes: F880_RS0121800

5. Sialidase, Cytosol (Neu2)
   GT1b + H2O -> N-acetylneuraminate + GD1b  (cytosol)
   Genes: F880_RS0102590 or F880_RS0115985
   MetaNetX MNXR85310

Genes: F880_RS0121800, F880_RS0102590, F880_RS0115985

Subsystem: O-glycan degradation